Leptolyngbya_sp.O-77 (paromita98/RECONSTRUCTION-OF-GENOME-SCALE-METABOLIC-MODEL): phenylethylamine degradation I
Organism: an organism or community that the file does not name
19 reactions and 6 genes.

- H2O + O2 + Tryptamine => NH3 + H2O2 + Indoleacetaldehyde in the cytosol. Tryptamine:oxygen oxidoreductase(deaminating)(flavin-containing) (EC 1.4.3.22), encoded by NZ_AP017367_1_2337807_2335879 or NZ_AP017367_1_3913643_3914974.
- H2O + O2 + Tyramine => NH3 + H2O2 + 4-Hydroxyphenylacetaldehyde in the cytosol. Tyramine:oxygen oxidoreductase(deaminating)(flavin-containing) (EC 1.4.3.21, 1.4.3.4, 1.4.3.9), encoded by NZ_AP017367_1_2337807_2335879 or NZ_AP017367_1_3913643_3914974.
- H2O + O2 + Aminoacetone => NH3 + 2-Oxopropanal + H2O2 in the cytosol. Aminoacetone:oxygen oxidoreductase(deaminating)(flavin-containing) (EC 1.4.3.21, 1.4.3.4, 1.4.3.9), encoded by NZ_AP017367_1_2337807_2335879 or NZ_AP017367_1_3913643_3914974.
- H2O + O2 + Arterenol => NH3 + H2O2 + 3,4-Dihydroxymandelaldehyde in the cytosol. 4-[(1R)-2-Amino-1-hydroxyethyl]-1,2-benzenediol:oxygen oxidoreductase(deaminating)(flavin-containing) (EC 1.4.3.21, 1.4.3.4, 1.4.3.9), encoded by NZ_AP017367_1_2337807_2335879 or NZ_AP017367_1_3913643_3914974.
- H2O + O2 + Phenethylamine => NH3 + H2O2 + alpha-Tolualdehyde in the cytosol. Phenethylamine:oxygen oxidoreductase (deaminating) (EC 1.4.3.21, 1.4.3.4, 1.4.3.9), encoded by NZ_AP017367_1_2337807_2335879 or NZ_AP017367_1_3913643_3914974.
- H2O + NAD + alpha-Tolualdehyde <=> H+ + NADH + PACT in the cytosol. Phenylacetaldehyde:NAD+ oxidoreductase (EC 1.2.1.5), encoded by NZ_AP017367_1_1610147_1608759 or NZ_AP017367_1_3377051_3378466 or NZ_AP017367_1_3406301_3404772 or NZ_AP017367_1_834829_833447.
- H2O + O2 + Serotonin => NH3 + H2O2 + 5-Hydroxyindoleacetaldehyde in the cytosol. 5-Hydroxytryptamine:oxygen oxidoreductase(deaminating)(flavin-containing) (EC 1.4.3.21, 1.4.3.4, 1.4.3.9), encoded by NZ_AP017367_1_2337807_2335879 or NZ_AP017367_1_3913643_3914974.
- H2O + O2 + L-Adrenaline => H2O2 + Methanamine + 3,4-Dihydroxymandelaldehyde in the cytosol. 4-[(1R)-1-Hydroxy-2-(methylamino)ethyl]-1,2-benzenediol:oxygen oxidoreductase(deaminating)(flavin-containing) (EC 1.4.3.21, 1.4.3.4, 1.4.3.9), encoded by NZ_AP017367_1_2337807_2335879 or NZ_AP017367_1_3913643_3914974.
- H2O + O2 + N-Acetylputrescine => NH3 + H2O2 + N4-Acetylaminobutanal in the cytosol. N-Acetylputrescine:oxygen oxidoreductase(deaminating)(flavin-containing) (EC 1.4.3.21, 1.4.3.4, 1.4.3.9), encoded by NZ_AP017367_1_2337807_2335879 or NZ_AP017367_1_3913643_3914974.
- H2O + O2 + Dopamine => NH3 + H2O2 + Protocatechuatealdehyde in the cytosol. 4-(2-Aminoethyl)-1,2-benzenediol:oxygen oxidoreductase(deaminating)(flavin-containing) (EC 1.4.3.21, 1.4.3.4, 1.4.3.9), encoded by NZ_AP017367_1_2337807_2335879 or NZ_AP017367_1_3913643_3914974.
- H2O + O2 + 3-Methylhistamine => NH3 + H2O2 + Methylimidazoleacetaldehyde in the cytosol. N-Methylhistamine:oxygen oxidoreductase (deaminating) (copper-containing) (EC 1.4.3.21, 1.4.3.4, 1.4.3.9), encoded by NZ_AP017367_1_2337807_2335879 or NZ_AP017367_1_3913643_3914974.
- H2O + O2 + 3-Methoxytyramine => NH3 + H2O2 + 3-Methoxy-4-hydroxyphenylacetaldehyde in the cytosol. 3-Methoxytyramine:oxygen oxidoreductase (deaminating) (copper-containing) (EC 1.4.3.21, 1.4.3.4, 1.4.3.9), encoded by NZ_AP017367_1_2337807_2335879 or NZ_AP017367_1_3913643_3914974.
- H2O + O2 + L-Normetanephrine => NH3 + H2O2 + 3-Methoxy-4-hydroxyphenylglycolaldehyde in the cytosol. L-Normetanephrine:oxygen oxidoreductase (deaminating) (copper-containing) (EC 1.4.3.21, 1.4.3.4, 1.4.3.9), encoded by NZ_AP017367_1_2337807_2335879 or NZ_AP017367_1_3913643_3914974.
- H2O + O2 + L-Metanephrine => H2O2 + Methanamine + 3-Methoxy-4-hydroxyphenylglycolaldehyde in the cytosol. L-Metanephrine:oxygen oxidoreductase (deaminating) (flavin-containing) (EC 1.4.3.21, 1.4.3.4, 1.4.3.9), encoded by NZ_AP017367_1_2337807_2335879 or NZ_AP017367_1_3913643_3914974.
- O2 + 3-Hydroxykynurenamine => NH3 + H2O2 + Quinoline-4,8-diol in the cytosol. 3-Hydroxykynurenamine:oxygen oxidoreductase(deaminating)(flavin-containing) (EC 1.4.3.21, 1.4.3.4, 1.4.3.9), encoded by NZ_AP017367_1_2337807_2335879 or NZ_AP017367_1_3913643_3914974.
- O2 + 5-Hydroxykynurenamine => NH3 + H2O2 + Quinoline-4,6-diol in the cytosol. 5-Hydroxykynurenamine:oxygen oxidoreductase(deaminating)(flavin-containing) (EC 1.4.3.21, 1.4.3.4, 1.4.3.9), encoded by NZ_AP017367_1_2337807_2335879 or NZ_AP017367_1_3913643_3914974.
- H2O + O2 + Didemethylcitalopram => NH3 + H2O2 + Citalopram aldehyde in the cytosol. didemethylcitalopram:oxygen oxidoreductase(deaminating)(flavin-containing) (EC 1.4.3.21, 1.4.3.4, 1.4.3.9), encoded by NZ_AP017367_1_2337807_2335879 or NZ_AP017367_1_3913643_3914974.
- H2O + O2 + Citalopram => H2O2 + (CH3)2NH + Citalopram aldehyde in the cytosol. Citalopram:oxygen oxidoreductase(deaminating)(flavin-containing) (EC 1.4.3.21, 1.4.3.4, 1.4.3.9), encoded by NZ_AP017367_1_2337807_2335879 or NZ_AP017367_1_3913643_3914974.
- H2O + O2 + Demethylcitalopram => H2O2 + Methanamine + Citalopram aldehyde in the cytosol. Demethylcitalopram:oxygen oxidoreductase(deaminating)(flavin-containing) (EC 1.4.3.21, 1.4.3.4, 1.4.3.9), encoded by NZ_AP017367_1_2337807_2335879 or NZ_AP017367_1_3913643_3914974.

Genes: NZ_AP017367_1_2337807_2335879, NZ_AP017367_1_3913643_3914974, NZ_AP017367_1_1610147_1608759, NZ_AP017367_1_3377051_3378466, NZ_AP017367_1_3406301_3404772, NZ_AP017367_1_834829_833447